One subsystem of AGORA2 Klebsiella pneumoniae VAKPC280, a genome-scale metabolic model of Klebsiella pneumoniae VAKPC280, version 2.01: 9 reactions and 10 genes.
Reactions are grouped by the subsystem they have in other AGORA2 strains.

1. Ferrochelatase, Cytosol
   Fe2+ + Protoporphyrin => 2 H+ + Protoheme  (cytoplasm)
   Genes: HK41_RS05195

2. Heme O synthase, EC 2.5.1.-
   Farnesyl diphosphate + H2O + Protoheme => Heme O + Diphosphate  (cytoplasm)
   Genes: HK41_RS04855

3. glutamate-1-semialdehyde aminotransferase, EC 5.4.3.8
   L-Glutamate 1-semialdehyde <=> 5-Amino-4-oxopentanoate  (cytoplasm)
   Genes: HK41_RS25250

4. Porphobilinogen Synthase, EC 4.2.1.24
   2 5-Amino-4-oxopentanoate => 2 H2O + H+ + Porphobilinogen  (cytoplasm)
   Genes: HK41_RS04475 or WP_002917672.1

5. Hydroxymethylbilane Synthase, EC 2.5.1.61, 4.3.1.8
   H2O + 4 Porphobilinogen => Hydroxymethylbilane + 4 Ammonium  (cytoplasm)
   Genes: HK41_RS11825

6. Uroporphyrinogen-Iii Synthase, EC 4.2.1.75
   Hydroxymethylbilane => H2O + Uroporphyrinogen III  (cytoplasm)
   Genes: WP_002883380.1 or HK41_RS11820

7. Uroporphyrinogen Decarboxylase (Uroporphyrinogen Iii), EC 4.1.1.37
   4 H+ + Uroporphyrinogen III => 4 CO2 + Coproporphyrinogen III  (cytoplasm)
   Genes: HK41_RS10345

8. Coproporphyrinogen Oxidase (O2 Required), EC 1.3.3.3
   Coproporphyrinogen III + 2 H+ + O2 => 2 CO2 + 2 H2O + Protoporphyrinogen IX  (cytoplasm)
   Genes: HK41_RS12950

9. uroporphyrinogen decarboxylase (uroporphyrinogen I), EC 4.1.1.37
   UroporphyrinogenI + 4 H+ => 4 CO2 + Coproporphyrinogen I  (cytoplasm)
   Genes: HK41_RS10345

Subsystem: Heme synthesis